One subsystem of blankName (saracardoso/Metabolic_Models), a genome-scale metabolic model of Homo sapiens: 40 reactions and 39 genes.

1. MAR03877, EC 3.3.1.1
   H2O + SAH -> adenosine + homocysteine  (cytosol)
   Genes: AHCY or AHCYL2 or AHCYL1
   Evidence: PMID 8093102
   KEGG R00192; MetaNetX MNXR95492

2. MAR03879, EC 4.2.1.22
   homocysteine + serine -> H2O + L-cystathionine  (cytosol)
   Genes: CBS
   Evidence: PMID 681363
   Rhea 10113, 10112; KEGG R01290; MetaNetX MNXR97019

3. MAR03881, EC 4.4.1.1
   H2O + L-cystathionine -> 2-oxobutyrate + cysteine + H+ + NH3  (cytosol)
   Genes: CTH
   Evidence: PMID 10212249, 629532
   Rhea 14006, 14005; KEGG R01001; MetaNetX MNXR97012 Closed in the default model.

4. MAR03912, EC 2.6.1.1, 2.6.1.3
   AKG + cysteine <-> glutamate + mercaptopyruvate  (cytosol)
   Genes: GOT1 or GOT2
   Evidence: PMID 7426616, 7719646
   KEGG R00895; MetaNetX MNXR96990

5. MAR05391, EC 2.6.1.5
   4-methylthio-2-oxobutanoic acid + glutamate -> AKG + methionine  (cytosol)
   Genes: TAT
   KEGG R07396; MetaNetX MNXR95923

6. MAR08066, EC 2.6.1.1, 2.6.1.3
   3-sulfopyruvate + glutamate <-> AKG + L-cysteate  (cytosol)
   Genes: GOT1 or GOT2
   KEGG R02433; MetaNetX MNXR95161

7. MAR03875, EC 2.5.1.6
   ATP + H2O + methionine -> Pi + PPi + SAM  (cytosol)
   Genes: MAT2B or MAT1A or MAT2A
   Evidence: PMID 7213623
   KEGG R00177; MetaNetX MNXR101407 Closed in the default model.

8. MAR05390, EC 1.4.3.2
   H2O + methionine + O2 -> 4-methylthio-2-oxobutanoic acid + H+ + H2O2 + NH3  (cytosol)
   Genes: IL4I1
   KEGG R00648; MetaNetX MNXR101478 Closed in the default model.

9. Methionine Transaminase, EC 3.1.1.3
   methionine + pyruvate -> alanine + 4-Methyl-Thio-Oxo-Butyrate  (cytosol)
   Evidence: PMID 1770796, 3689352, 7848263, 619045 Closed in the default model.

10. Methionine Decarboxylase, EC 3.1.1.3
   H+ + 4-Methyl-Thio-Oxo-Butyrate -> CO2 + 3-Methyl-Thio-Propionate  (cytosol)
   Evidence: PMID 100496, 619045 Closed in the default model.

11. MAR03928, EC 2.8.1.2
   H+ + mercaptopyruvate + sulfite -> H2S2O3 + pyruvate  (cytosol)
   Genes: MPST or TST
   Evidence: PMID 1953758, 851908
   KEGG R03105; MetaNetX MNXR105354, MNXR107950 Closed in the default model.

12. MAR06515, EC 2.8.1.2
   mercaptopyruvate + sulfite -> pyruvate + thiosulfate  (cytosol)
   Genes: MPST or TST
   KEGG R03105; MetaNetX MNXR107950

13. MAR06518, EC 2.8.1.2
   hydrogen-cyanide + mercaptopyruvate -> H+ + pyruvate + thiocyanate  (cytosol)
   Genes: MPST or TST
   KEGG R03106; MetaNetX MNXR101422

14. MAR03996, EC 1.8.1.6
   cystine + H+ + NADH <-> 2 cysteine + NAD+  (cytosol)
   KEGG R00892; MetaNetX MNXR106737

15. MAR04302, EC 4.4.1.1, 4.4.1.8
   cysteine + H2O -> 2 H+ + H2S + NH3 + pyruvate  (cytosol)
   Genes: CTH
   Evidence: PMID 10212249, 629532
   KEGG R00782; MetaNetX MNXR105313, MNXR96994

16. MAR04323, EC 4.2.1.22
   H+ + H2S + serine -> cysteine + H2O  (cytosol)
   Genes: CBS
   Evidence: PMID 681363
   KEGG R00891; MetaNetX MNXR105314, MNXR96986 Closed in the default model.

17. MAR08685
   3-mercaptolactate + cysteine + NAD+ -> 3-mercaptolactate-cysteine-disulfide + H+ + NADH  (cytosol)
   MetaNetX MNXR101418 Closed in the default model.

18. L-Cysteine L-Homocysteine-Lyase (Deaminating), EC 4.4.1.1
   cysteine + H2O -> H+ + H2S + NH4+ + pyruvate  (cytosol)
   Genes: CTH
   Evidence: PMID 10212249, 629532
   MetaNetX MNXR105313 Closed in the default model.

19. Formation of Sulfocysteine
   cysteine + H+ + sulfite -> S-Sulfo-L-Cysteine  (cytosol)
   Evidence: PMID 2621485
   MetaNetX MNXR104355 Closed in the default model.

20. MAR03917, EC 2.1.1.13
   5-methyl-THF + homocysteine -> H+ + methionine + THF  (cytosol)
   Genes: MTR
   Evidence: PMID 7961628, 9013615
   KEGG R00946; MetaNetX MNXR101481 Closed in the default model.

21. MAR03920, EC 3.1.1.2
   H2O + homocysteine-thiolactone <-> H+ + homocysteine  (cytosol)
   Genes: PON1 or PON3 or PON2
   Evidence: PMID 12234471, 11226414
   MetaNetX MNXR103581

22. Formation of Homocystine
   2 GSH + L-Homocystine <-> GSSG + 2 homocysteine  (cytosol)
   Evidence: PMID 6808450, 24302617

23. MAR03919, EC 3.5.1.14
   H2O + N-acetylmethionine -> acetate + methionine  (cytosol)
   Genes: ABHD14A-ACY1 or ACY1
   Evidence: PMID 9518469
   MetaNetX MNXR103709 Closed in the default model.

24. MAR03995, EC 1.8.1.9
   cystine + H+ + NADPH -> 2 cysteine + NADP+  (cytosol)
   Genes: ATG9B or TXNRD2 or TXNRD3 or TXNRD1
   Evidence: PMID 18042542
   KEGG R00116; MetaNetX MNXR105303 Closed in the default model.

25. MAR05381
   PAPS + thioredoxin -> 2 H+ + oxidized thioredoxin + PAP + sulfite  (cytosol)
   Genes: SULT1A3
   KEGG R02021; MetaNetX MNXR102376

26. MAR05385, EC 5.3.1.23
   methylthioribose-1p -> S-methyl-5-thio-D-ribulose-1-phosphate  (cytosol)
   Genes: MRI1
   Rhea 19990, 19989; KEGG R04420; MetaNetX MNXR101759

27. MAR05386, EC 4.2.1.109
   S-methyl-5-thio-D-ribulose-1-phosphate -> 2,3-diketo-5-methylthiopentyl-1-phosphate + H2O  (cytosol)
   Genes: APIP
   KEGG R07392; MetaNetX MNXR101445

28. Acireductone Synthase, EC 3.1.3.77
   2,3-diketo-5-methylthiopentyl-1-phosphate + H2O -> 1,2-dihydroxy-5-(methylthio)pent-1-en-3-one + Pi  (cytosol)
   Genes: ENOPH1
   Evidence: PMID 21749716
   KEGG R07395; MetaNetX MNXR126089 Closed in the default model.

29. Acireductone Dixoygenase 1, EC 1.13.11.54
   1,2-dihydroxy-5-(methylthio)pent-1-en-3-one + O2 -> 4-methylthio-2-oxobutanoic acid + formate + 2 H+  (cytosol)
   Genes: ADI1
   Evidence: PMID 21749716
   Rhea 24505, 24504; KEGG R07364; MetaNetX MNXR95227 Closed in the default model.

30. MAR05418, EC 2.3.1.1
   CoA + H+ + N-acetylmethionine -> acetyl-CoA + methionine  (mitochondria)
   Genes: NAGS
   Evidence: PMID 12594532, 12459178
   MetaNetX MNXR103591 Closed in the default model.

31. MAR05419, EC 2.3.1.1
   CoA + H+ + N-acetyl-L-cysteine <-> acetyl-CoA + cysteine  (mitochondria)
   Genes: NAGS
   Evidence: PMID 8898873, 7126172
   MetaNetX MNXR103637

32. MAR06519, EC 1.1.1.27
   3-mercaptolactate + NAD+ -> H+ + mercaptopyruvate + NADH  (cytosol)
   Genes: LDHB or UEVLD or LDHC or LDHAL6A or LDHAL6B
   KEGG R03104; MetaNetX MNXR107949 Closed in the default model.

33. MAR06520, EC 2.8.1.1
   hydrogen-cyanide + thiosulfate -> H+ + sulfite + thiocyanate  (mitochondria)
   Genes: MPST or TST
   Evidence: PMID 1953758, 9070219
   KEGG R01931; MetaNetX MNXR96956 Closed in the default model.

34. MAR04189, EC 1.8.3.1
   H2O + O2 + sulfite -> H2O2 + sulfate  (mitochondria)
   Genes: SUOX
   Evidence: PMID 12763039, 16475804, 17459792
   Rhea 24601, 24600; KEGG R00533; MetaNetX MNXR104649 Closed in the default model.

35. MAR08062
   dehydroalanine + NADPH + PAPS -> L-cysteate + NADP+ + PAP  (cytosol)
   Genes: SULT1A3
   MetaNetX MNXR94779 Closed in the default model.

36. MAR08068, EC 1.1.1.37
   (S)-3-sulfolactate + NAD+ <-> 3-sulfopyruvate + H+ + NADH  (cytosol)
   Genes: MDH1 or MDH1B
   Rhea 28197, 28194; KEGG R05693; MetaNetX MNXR104442

37. MAR08069, EC 1.1.1.37
   (S)-3-sulfolactate + NAD+ <-> 3-sulfopyruvate + H+ + NADH  (mitochondria)
   Genes: MDH2
   Rhea 28197, 28194; KEGG R05693; MetaNetX MNXR104442

38. MAR08067, EC 2.6.1.1, 2.6.1.3
   3-sulfopyruvate + glutamate <-> AKG + L-cysteate  (mitochondria)
   Genes: GOT2
   KEGG R02433; MetaNetX MNXR95161

39. MAR08682
   cystine + 2 GSH -> 2 cysteine + GSSG  (cytosol)
   MetaNetX MNXR97000 Closed in the default model.

40. Hypotaurine Oxidase, Extracellular
   O2 + 2 hypotaurine -> 2 taurine  (extracellular)
   MetaNetX MNXR100764 Closed in the default model.

Genes: MAT2B, MAT1A, MAT2A, AHCY, AHCYL2, AHCYL1, CBS, CTH, GOT1, GOT2, MTR, ABHD14A-ACY1, ACY1, PON1, PON3, PON2, MPST, TST, ATG9B, TXNRD2, TXNRD3, TXNRD1, SUOX, SULT1A3, MRI1, APIP, ENOPH1, ADI1, IL4I1, TAT, NAGS, LDHB, UEVLD, LDHC, LDHAL6A, LDHAL6B, MDH1, MDH1B, MDH2

Subsystem: Cysteine and methionine metabolism